Pathway: Biosynthesis of secondary metabolites - Halomonas sp. A020 (part 3 of 3)
KEGG pathway haaz01110
Organism: Halomonas sp. A020 (Prokaryotes > Bacteria > other Gammaproteobacteria > Halomonas)
Derived from the reference map by orthology, which does not show that the pathway is active here.

[Further reactions]
Phosphatidylcholine <=> (9Z,12Z,15Z)-Octadecatrienoic acid. Phosphatidylcholine + H2O <=> 1-Acyl-sn-glycero-3-phosphocholine + (9Z,12Z,15Z)-Octadecatrienoic acid (R07859, EC 3.1.1.4). Catalysed by phospholipase A1/A2: HaloA020_23920.
Phosphatidylcholine <=> (9Z,12Z,15Z)-Octadecatrienoic acid. Phosphatidylcholine + H2O <=> 2-Acyl-sn-glycero-3-phosphocholine + (9Z,12Z,15Z)-Octadecatrienoic acid (R07860, EC 3.1.1.32). Catalysed by phospholipase A1/A2: HaloA020_23920.
Phosphatidylethanolamine <=> Phosphatidyl-N-methylethanolamine. S-Adenosyl-L-methionine + Phosphatidylethanolamine <=> S-Adenosyl-L-homocysteine + Phosphatidyl-N-methylethanolamine (R02056, EC 2.1.1.17). Catalysed by phosphatidylethanolamine/phosphatidyl-N-methylethanolamine N-methyltransferase: HaloA020_17120.
Phosphatidyl-N-methylethanolamine <=> Phosphatidyl-N-dimethylethanolamine. S-Adenosyl-L-methionine + Phosphatidyl-N-methylethanolamine <=> S-Adenosyl-L-homocysteine + Phosphatidyl-N-dimethylethanolamine (R03424, EC 2.1.1.71). Catalysed by phosphatidylethanolamine/phosphatidyl-N-methylethanolamine N-methyltransferase: HaloA020_17120.
Phosphatidyl-N-dimethylethanolamine <=> Phosphatidylcholine. S-Adenosyl-L-methionine + Phosphatidyl-N-dimethylethanolamine <=> S-Adenosyl-L-homocysteine + Phosphatidylcholine (R01320, EC 2.1.1.71). Catalysed by phosphatidylethanolamine/phosphatidyl-N-methylethanolamine N-methyltransferase: HaloA020_17120.
ADP <=> ATP. ATP + NDP <=> ADP + Nucleoside triphosphate (R00331, EC 2.7.4.6). Catalysed by nucleoside-diphosphate kinase: ndk (HaloA020_17570).
L-Glutamate 5-semialdehyde <=> L-Glutamyl 5-phosphate. L-Glutamate 5-semialdehyde + Orthophosphate + NADP+ <=> L-Glutamyl 5-phosphate + NADPH + H+ (R03313, EC 1.2.1.41). Catalysed by glutamate-5-semialdehyde dehydrogenase: proA (HaloA020_26540).
N-Acetyl-L-glutamate 5-semialdehyde <=> N-Acetyl-L-glutamate 5-phosphate. N-Acetyl-L-glutamate 5-semialdehyde + Orthophosphate + NADP+ <=> N-Acetyl-L-glutamate 5-phosphate + NADPH + H+ (R03443, EC 1.2.1.38). Catalysed by N-acetyl-gamma-glutamyl-phosphate reductase: argC (HaloA020_11640).
S-Adenosylmethioninamine + Putrescine <=> Spermidine. S-Adenosylmethioninamine + Putrescine <=> 5'-Methylthioadenosine + Spermidine (R01920, EC 2.5.1.16). Catalysed by spermidine synthase: speE (HaloA020_09310).
sn-Glycerol 3-phosphate <=> Glycerone phosphate. sn-Glycerol 3-phosphate + NAD+ <=> Glycerone phosphate + NADH + H+ (R00842, EC 1.1.1.94). Catalysed by glycerol-3-phosphate dehydrogenase (NAD(P)+): gpsA (HaloA020_34050).
sn-Glycerol 3-phosphate <=> Glycerone phosphate. sn-Glycerol 3-phosphate + NADP+ <=> Glycerone phosphate + NADPH + H+ (R00844, EC 1.1.1.94). Catalysed by glycerol-3-phosphate dehydrogenase (NAD(P)+): gpsA.
sn-Glycerol 3-phosphate <=> Glycerone phosphate. sn-Glycerol 3-phosphate + FAD <=> Glycerone phosphate + FADH2 (R00848, EC 1.1.5.3). Catalysed by glycerol-3-phosphate dehydrogenase: glpA (HaloA020_31950).
sn-Glycerol 3-phosphate <=> 1-Acyl-sn-glycerol 3-phosphate. Acyl phosphate + sn-Glycerol 3-phosphate <=> 1-Acyl-sn-glycerol 3-phosphate + Orthophosphate (R12241, EC 2.3.1.275). Catalysed by acyl phosphate:glycerol-3-phosphate acyltransferase: HaloA020_02910.
D-Ribulose 5-phosphate <=> D-Xylulose 5-phosphate (R01529, EC 5.1.3.1). Catalysed by ribulose-phosphate 3-epimerase: HaloA020_24050.
2-Polyprenyl-6-methoxyphenol <=> 2-Polyprenyl-6-methoxy-1,4-benzoquinone. 2-Polyprenyl-6-methoxyphenol + Oxygen <=> 2-Polyprenyl-6-methoxy-1,4-benzoquinone + H2O (R08773, EC 1.14.13.-). Catalysed by 2-octaprenyl-6-methoxyphenol hydroxylase: ubiH.
2-Polyprenyl-6-methoxy-1,4-benzoquinone <=> 2-Polyprenyl-3-methyl-6-methoxy-1,4-benzoquinone. 2-Polyprenyl-6-methoxy-1,4-benzoquinone + S-Adenosyl-L-methionine <=> 2-Polyprenyl-3-methyl-6-methoxy-1,4-benzoquinone + S-Adenosyl-L-homocysteine (R08774). Catalysed by demethylmenaquinone methyltransferase / 2-methoxy-6-polyprenyl-1,4-benzoquinol methylase: ubiE.
2-Polyprenyl-3-methyl-6-methoxy-1,4-benzoquinone <=> 2-Polyprenyl-3-methyl-5-hydroxy-6-methoxy-1,4-benzoquinone. 2-Polyprenyl-3-methyl-6-methoxy-1,4-benzoquinone + Reduced acceptor + Oxygen <=> 2-Polyprenyl-3-methyl-5-hydroxy-6-methoxy-1,4-benzoquinone + Acceptor + H2O (R08775, EC 1.14.13.-). Catalysed by 3-demethoxyubiquinol 3-hydroxylase: HaloA020_18550.
D-Fructose 6-phosphate <=> D-Fructose 1,6-bisphosphate. ATP + D-Fructose 6-phosphate <=> ADP + D-Fructose 1,6-bisphosphate (R00756, EC 2.7.1.11). Catalysed by ATP-dependent phosphofructokinase / diphosphate-dependent phosphofructokinase: pfp (HaloA020_31440).
D-Fructose 1,6-bisphosphate <=> Glycerone phosphate + D-Glyceraldehyde 3-phosphate (R01068, EC 4.1.2.13). Catalysed by fructose-bisphosphate aldolase, class II: fba (HaloA020_12360).
D-Glyceraldehyde 3-phosphate <=> Glycerone phosphate (R01015, EC 5.3.1.1). Catalysed by triosephosphate isomerase (TIM): tpiA (HaloA020_15170).
D-Glyceraldehyde 3-phosphate <=> 3-Phospho-D-glyceroyl phosphate. D-Glyceraldehyde 3-phosphate + Orthophosphate + NAD+ <=> 3-Phospho-D-glyceroyl phosphate + NADH + H+ (R01061, EC 1.2.1.12). Catalysed by glyceraldehyde 3-phosphate dehydrogenase (phosphorylating): gap (HaloA020_25530), HaloA020_26750.
D-Glyceraldehyde 3-phosphate + D-Fructose 6-phosphate <=> D-Erythrose 4-phosphate + D-Xylulose 5-phosphate. D-Fructose 6-phosphate + D-Glyceraldehyde 3-phosphate <=> D-Erythrose 4-phosphate + D-Xylulose 5-phosphate (R01067, EC 2.2.1.1). Catalysed by transketolase: HaloA020_12410.
D-Glyceraldehyde 3-phosphate + Sedoheptulose 7-phosphate <=> D-Xylulose 5-phosphate + D-Ribose 5-phosphate. Sedoheptulose 7-phosphate + D-Glyceraldehyde 3-phosphate <=> D-Ribose 5-phosphate + D-Xylulose 5-phosphate (R01641, EC 2.2.1.1). Catalysed by transketolase: HaloA020_12410.
D-Ribose 5-phosphate <=> 5-Phospho-alpha-D-ribose 1-diphosphate. ATP + D-Ribose 5-phosphate <=> AMP + 5-Phospho-alpha-D-ribose 1-diphosphate (R01049, EC 2.7.6.1). Catalysed by ribose-phosphate pyrophosphokinase: prs (HaloA020_23690).
D-Ribose 5-phosphate <=> D-Ribulose 5-phosphate (R01056, EC 5.3.1.6). Catalysed by ribose 5-phosphate isomerase A: rpiA (HaloA020_12100).
D-Glyceraldehyde 3-phosphate + Sedoheptulose 7-phosphate <=> D-Erythrose 4-phosphate + D-Fructose 6-phosphate. Sedoheptulose 7-phosphate + D-Glyceraldehyde 3-phosphate <=> D-Erythrose 4-phosphate + D-Fructose 6-phosphate (R08575, EC 2.2.1.2). Catalysed by transaldolase: tal (HaloA020_24630).
D-Fructose 6-phosphate <=> D-Fructose 1,6-bisphosphate. Diphosphate + D-Fructose 6-phosphate <=> Orthophosphate + D-Fructose 1,6-bisphosphate (R00764, EC 2.7.1.90). Catalysed by ATP-dependent phosphofructokinase / diphosphate-dependent phosphofructokinase: pfp.
2-Oxoadipate <=> Glutaryl-CoA. 2-Oxoadipate + CoA + NAD+ <=> Glutaryl-CoA + CO2 + NADH + H+ (R01933, EC 1.2.1.-). Catalysed by dihydrolipoyl dehydrogenase: lpdG; 2-oxoglutarate dehydrogenase E2 component (dihydrolipoamide succinyltransferase): sucB.
Glutaryl-CoA <=> Crotonoyl-CoA. Glutaryl-CoA + Electron-transferring flavoprotein <=> Crotonoyl-CoA + Reduced electron-transferring flavoprotein + CO2 (R02488, EC 1.3.8.6). Catalysed by glutaryl-CoA dehydrogenase: HaloA020_18760.
Indole <=> L-Tryptophan. L-Serine + Indole <=> L-Tryptophan + H2O (R00674, EC 4.2.1.20). Catalysed by tryptophan synthase alpha chain: trpA_1, trpA_2; tryptophan synthase beta chain: trpB_1, trpB_2.
S-Adenosyl-L-methionine <=> S-Adenosylmethioninamine. S-Adenosyl-L-methionine + H+ <=> S-Adenosylmethioninamine + CO2 (R00178, EC 4.1.1.50). Catalysed by S-adenosylmethionine decarboxylase: speD (HaloA020_03050).
L-Arginine <=> Agmatine. L-Arginine <=> Agmatine + CO2 (R00566, EC 4.1.1.19). Catalysed by arginine decarboxylase: speA_1 (HaloA020_05450).
Agmatine <=> Putrescine. Agmatine + H2O <=> Putrescine + Urea (R01157, EC 3.5.3.11). Catalysed by agmatinase: HaloA020_08160.
Prephenate <=> 3-(4-Hydroxyphenyl)pyruvate. Prephenate + NAD+ <=> 3-(4-Hydroxyphenyl)pyruvate + CO2 + NADH + H+ (R01728, EC 1.3.1.12). Catalysed by cyclohexadieny/prephenate dehydrogenase / 3-phosphoshikimate 1-carboxyvinyltransferase: aroA.
Isocitrate <=> 2-Oxoglutarate. Isocitrate + NAD+ <=> 2-Oxoglutarate + CO2 + NADH + H+ (R00709, EC 1.1.1.41). Catalysed by isocitrate dehydrogenase (NAD+): icd_1 (HaloA020_03300).
Isocitrate <=> Oxalosuccinate. Isocitrate + NADP+ <=> Oxalosuccinate + NADPH + H+ (R01899, EC 1.1.1.42). Catalysed by isocitrate dehydrogenase: icd_2 (HaloA020_22340).
Oxalosuccinate <=> 2-Oxoglutarate. Oxalosuccinate <=> 2-Oxoglutarate + CO2 (R00268, EC 1.1.1.42). Catalysed by isocitrate dehydrogenase: icd_2.
(S)-Malate <=> Oxaloacetate. (S)-Malate + Quinone <=> Oxaloacetate + Hydroquinone (R00361, EC 1.1.5.4). Catalysed by malate dehydrogenase (quinone): mqo (HaloA020_01180).
(S)-Malate <=> Fumarate. (S)-Malate <=> Fumarate + H2O (R01082, EC 4.2.1.2). Catalysed by fumarate hydratase, class I: HaloA020_30690; fumarate hydratase, class II: fumC (HaloA020_27300).
D-Glucose 1-phosphate <=> alpha-D-Glucose 6-phosphate (R00959, EC 5.4.2.2). Catalysed by phosphoglucomutase: pgm (HaloA020_35450); phosphomannomutase / phosphoglucomutase: algC.
alpha-D-Glucose 6-phosphate <=> beta-D-Glucose 6-phosphate (R02739, EC 5.1.3.15, 5.3.1.9). Catalysed by glucose-6-phosphate 1-epimerase: HaloA020_22120; glucose-6-phosphate isomerase: pgi_1 (HaloA020_25460), pgi_2 (HaloA020_34490), pgi_3 (HaloA020_35440).
beta-D-Glucose 6-phosphate <=> D-Glucono-1,5-lactone 6-phosphate. beta-D-Glucose 6-phosphate + NADP+ <=> D-Glucono-1,5-lactone 6-phosphate + NADPH + H+ (R02736, EC 1.1.1.363, 1.1.1.49). Catalysed by glucose-6-phosphate 1-dehydrogenase: zwf (HaloA020_25740).
D-Glucono-1,5-lactone 6-phosphate <=> 6-Phospho-D-gluconate. D-Glucono-1,5-lactone 6-phosphate + H2O <=> 6-Phospho-D-gluconate (R02035, EC 3.1.1.31). Catalysed by 6-phosphogluconolactonase: HaloA020_25750.
beta-D-Glucose 6-phosphate <=> D-Glucono-1,5-lactone 6-phosphate. beta-D-Glucose 6-phosphate + NAD+ <=> D-Glucono-1,5-lactone 6-phosphate + NADH + H+ (R10907, EC 1.1.1.363). Catalysed by glucose-6-phosphate 1-dehydrogenase: zwf.
alpha-D-Glucose 6-phosphate <=> beta-D-Fructose 6-phosphate (R02740, EC 5.3.1.9). Catalysed by glucose-6-phosphate isomerase: pgi_1, pgi_2, pgi_3.
alpha-D-Glucose 6-phosphate <=> D-Fructose 6-phosphate (R13199, EC 5.3.1.9). Catalysed by glucose-6-phosphate isomerase: pgi_1, pgi_2, pgi_3.
D-Glucose 1-phosphate <=> D-Glucose 6-phosphate (R08639, EC 5.4.2.2). Catalysed by phosphoglucomutase: pgm; phosphomannomutase / phosphoglucomutase: algC.
D-Glucose 6-phosphate <=> D-Glucose. ATP + D-Glucose <=> ADP + D-Glucose 6-phosphate (R00299, EC 2.7.1.2). Catalysed by glucokinase: glk (HaloA020_25800).
D-Gluconic acid <=> 6-Phospho-D-gluconate. ATP + D-Gluconic acid <=> ADP + 6-Phospho-D-gluconate (R01737, EC 2.7.1.12). Catalysed by gluconokinase: gntV (HaloA020_21440).
D-Glucose <=> D-Glucono-1,5-lactone. D-Glucose + Ubiquinone <=> D-Glucono-1,5-lactone + Ubiquinol (R06620, EC 1.1.5.2). Catalysed by quinoprotein glucose dehydrogenase: gcd_1 (HaloA020_19780), gcd_2 (HaloA020_34360).
D-Glucose 6-phosphate <=> D-Fructose 6-phosphate (R00771, EC 5.3.1.9). Catalysed by glucose-6-phosphate isomerase: pgi_1, pgi_2, pgi_3.
1D-myo-Inositol 3-phosphate <=> myo-Inositol. 1D-myo-Inositol 3-phosphate + H2O <=> myo-Inositol + Orthophosphate (R01187, EC 3.1.3.25). Catalysed by myo-inositol-1(or 4)-monophosphatase: suhB_1 (HaloA020_17630), suhB_2 (HaloA020_31030).
L-Homoserine <=> O-Succinyl-L-homoserine. Succinyl-CoA + L-Homoserine <=> CoA + O-Succinyl-L-homoserine (R01777, EC 2.3.1.46). Catalysed by homoserine O-acetyltransferase/O-succinyltransferase: metX_1 (HaloA020_15430), metX_2 (HaloA020_18540).
Succinate <=> Succinyl-CoA. ATP + Succinate + CoA <=> ADP + Orthophosphate + Succinyl-CoA (R00405, EC 6.2.1.5). Catalysed by succinyl-CoA synthetase alpha subunit: sucD (HaloA020_21980); succinyl-CoA synthetase beta subunit: sucC (HaloA020_21970).
Succinate <=> Fumarate. Quinone + Succinate <=> Hydroquinone + Fumarate (R02164, EC 1.3.5.1). Catalysed by succinate dehydrogenase flavoprotein subunit: sdhA (HaloA020_21920); succinate dehydrogenase iron-sulfur subunit: sdhB (HaloA020_21930); succinate dehydrogenase cytochrome b subunit: sdhC (HaloA020_21900); succinate dehydrogenase membrane anchor subunit: sdhD (HaloA020_21910).
L-Threonine <=> Glycine. L-Threonine <=> Glycine + Acetaldehyde (R00751, EC 4.1.2.48). Catalysed by threonine aldolase: ltaE_1 (HaloA020_00400), ltaE_2 (HaloA020_19960).
L-Threonine <=> 2-Oxobutanoate. L-Threonine <=> 2-Oxobutanoate + Ammonia (R00996, EC 4.3.1.19). Catalysed by threonine dehydratase: ilvA1.
Penicillin <=> Penicilloic acid. Penicillin + H2O <=> Penicilloic acid (R06363, EC 3.5.2.6). Catalysed by beta-lactamase class A: HaloA020_06520, HaloA020_21050.
Fe-coproporphyrin III <=> Coproporphyrin III. Fe-coproporphyrin III + 2 H+ <=> Coproporphyrin III + Fe2+ (R11329, EC 4.99.1.9). Catalysed by protoporphyrin/coproporphyrin ferrochelatase: HemH.
Aminofructose 6-phosphate <=> Iminoerythrose 4-phosphate. Aminofructose 6-phosphate + D-Ribose 5-phosphate <=> Iminoerythrose 4-phosphate + Sedoheptulose 7-phosphate (R06590, EC 2.2.1.1). Catalysed by transketolase: HaloA020_12410.
AMP <=> ADP. ATP + AMP <=> 2 ADP (R00127, EC 2.7.4.3). Catalysed by adenylate kinase: adk (HaloA020_04520).
IMP <=> 1-(5'-Phosphoribosyl)-5-formamido-4-imidazolecarboxamide. IMP + H2O <=> 1-(5'-Phosphoribosyl)-5-formamido-4-imidazolecarboxamide (R01127, EC 3.5.4.10). Catalysed by phosphoribosylaminoimidazolecarboxamide formyltransferase / IMP cyclohydrolase: purH (HaloA020_31530).
IMP <=> Xanthosine 5'-phosphate. IMP + NAD+ + H2O <=> Xanthosine 5'-phosphate + NADH + H+ (R01130, EC 1.1.1.205). Catalysed by IMP dehydrogenase: guaB (HaloA020_19370).
Xanthosine 5'-phosphate <=> Xanthine. Xanthosine 5'-phosphate + Diphosphate <=> Xanthine + 5-Phospho-alpha-D-ribose 1-diphosphate (R02142, EC 2.4.2.22, 2.4.2.8). Catalysed by hypoxanthine phosphoribosyltransferase: hpt (HaloA020_27530); xanthine phosphoribosyltransferase: gpt (HaloA020_27390).
Xanthosine 5'-phosphate <=> Xanthosine. Xanthosine 5'-phosphate + H2O <=> Xanthosine + Orthophosphate (R02719, EC 3.1.3.5). Catalysed by 5'/3'-nucleotidase: surE (HaloA020_03120).
Xanthosine <=> Xanthine. Xanthosine + Orthophosphate <=> Xanthine + alpha-D-Ribose 1-phosphate (R02297, EC 2.4.2.1). Catalysed by purine-nucleoside phosphorylase: deoD (HaloA020_20620).
L-Asparagine <=> L-Aspartate. L-Asparagine + H2O <=> L-Aspartate + Ammonia (R00485, EC 3.5.1.1). Catalysed by L-asparaginase: HaloA020_03550, ansA (HaloA020_27680).
Sulfate <=> Adenylyl sulfate. ATP + Sulfate <=> Diphosphate + Adenylyl sulfate (R00529, EC 2.7.7.4). Catalysed by sulfate adenylyltransferase subunit 1: cysN (HaloA020_34610); sulfate adenylyltransferase subunit 2: cysD (HaloA020_34620).
N-Acetylornithine <=> L-Ornithine. N-Acetylornithine + H2O <=> Acetate + L-Ornithine (R00669, EC 3.5.1.16). Catalysed by acetylornithine deacetylase: HaloA020_14320.
Ethanol <=> Acetaldehyde. Ethanol + NADP+ <=> Acetaldehyde + NADPH + H+ (R00746, EC 1.1.1.2). Catalysed by alcohol dehydrogenase (NADP+): HaloA020_01140.
Ethanol <=> Acetaldehyde. Ethanol + NAD+ <=> Acetaldehyde + NADH + H+ (R00754, EC 1.1.1.1). Catalysed by alcohol dehydrogenase: HaloA020_11200; S-(hydroxymethyl)glutathione dehydrogenase / alcohol dehydrogenase: HaloA020_02810.
5-Phosphoribosylamine <=> 5-Phospho-alpha-D-ribose 1-diphosphate. 5-Phosphoribosylamine + Diphosphate + L-Glutamate <=> L-Glutamine + 5-Phospho-alpha-D-ribose 1-diphosphate + H2O (R01072, EC 2.4.2.14). Catalysed by amidophosphoribosyltransferase: purF (HaloA020_27110).
L-Leucine <=> 4-Methyl-2-oxopentanoate. L-Leucine + 2-Oxoglutarate <=> 4-Methyl-2-oxopentanoate + L-Glutamate (R01090, EC 2.6.1.42). Catalysed by branched-chain amino acid aminotransferase: ilvE_1, ilvE_2.
Butanoyl-CoA <=> Crotonoyl-CoA. Butanoyl-CoA + NAD+ <=> Crotonoyl-CoA + NADH + H+ (R01171, EC 1.3.1.44). Catalysed by enoyl-[acyl-carrier protein] reductase / trans-2-enoyl-CoA reductase (NAD+): fabV (HaloA020_01820).
beta-D-Glucose <=> beta-D-Glucose 6-phosphate. ATP + beta-D-Glucose <=> ADP + beta-D-Glucose 6-phosphate (R01600, EC 2.7.1.2). Catalysed by glucokinase: glk.
Apo-[acyl-carrier protein] <=> Acyl-carrier protein. CoA + Apo-[acyl-carrier protein] <=> Adenosine 3',5'-bisphosphate + Acyl-carrier protein (R01625, EC 2.7.8.7). Catalysed by holo-[acyl-carrier protein] synthase: acpS (HaloA020_32680).
alpha-D-Glucose <=> alpha-D-Glucose 6-phosphate. ATP + alpha-D-Glucose <=> ADP + alpha-D-Glucose 6-phosphate (R01786, EC 2.7.1.2). Catalysed by glucokinase: glk.
(S)-3-Hydroxybutanoyl-CoA <=> Acetoacetyl-CoA. (S)-3-Hydroxybutanoyl-CoA + NAD+ <=> Acetoacetyl-CoA + NADH + H+ (R01975, EC 1.1.1.35). Catalysed by 3-hydroxyacyl-CoA dehydrogenase / enoyl-CoA hydratase / 3-hydroxybutyryl-CoA epimerase / enoyl-CoA isomerase: fadB (HaloA020_25040).
N-Acetylornithine <=> N-Acetyl-L-glutamate 5-semialdehyde. N-Acetylornithine + 2-Oxoglutarate <=> N-Acetyl-L-glutamate 5-semialdehyde + L-Glutamate (R02283, EC 2.6.1.11). Catalysed by acetylornithine/N-succinyldiaminopimelate aminotransferase: argD (HaloA020_01770).
(R,R)-Butane-2,3-diol <=> (R)-Acetoin. (R,R)-Butane-2,3-diol + NAD+ <=> (R)-Acetoin + NADH + H+ (R02946, EC 1.1.1.4). Catalysed by (R,R)-butanediol dehydrogenase / meso-butanediol dehydrogenase / diacetyl reductase: bdhA (HaloA020_26320).
(S)-3-Hydroxybutanoyl-CoA <=> Crotonoyl-CoA. (S)-3-Hydroxybutanoyl-CoA <=> Crotonoyl-CoA + H2O (R03026, EC 4.2.1.150, 4.2.1.17). Catalysed by short-chain-enoyl-CoA hydratase: crt (HaloA020_21280); 3-hydroxyacyl-CoA dehydrogenase / enoyl-CoA hydratase / 3-hydroxybutyryl-CoA epimerase / enoyl-CoA isomerase: fadB.
Links (S)-2-Methylbutanoyl-CoA and CoA. (S)-2-Methylbutanoyl-CoA + Enzyme N6-(dihydrolipoyl)lysine <=> CoA + [Dihydrolipoyllysine-residue (2-methylpropanoyl)transferase] S-(2-methylbutanoyl)dihydrolipoyllysine (R03174, EC 2.3.1.168). Catalysed by 2-oxoisovalerate dehydrogenase E2 component (dihydrolipoyl transacylase): bkdB (HaloA020_28250).
5-Phosphoribosylamine <=> 5'-Phosphoribosylglycinamide. ATP + 5-Phosphoribosylamine + Glycine <=> ADP + Orthophosphate + 5'-Phosphoribosylglycinamide (R04144, EC 6.3.4.13). Catalysed by phosphoribosylamine---glycine ligase: purD (HaloA020_00080).
5'-Phosphoribosylglycinamide <=> 5'-Phosphoribosyl-N-formylglycinamide. 10-Formyltetrahydrofolate + 5'-Phosphoribosylglycinamide <=> Tetrahydrofolate + 5'-Phosphoribosyl-N-formylglycinamide (R04325, EC 2.1.2.2). Catalysed by phosphoribosylglycinamide formyltransferase 1: purN (HaloA020_27250).
5'-Phosphoribosyl-N-formylglycinamide <=> 2-(Formamido)-N1-(5'-phosphoribosyl)acetamidine. ATP + 5'-Phosphoribosyl-N-formylglycinamide + L-Glutamine + H2O <=> ADP + Orthophosphate + 2-(Formamido)-N1-(5'-phosphoribosyl)acetamidine + L-Glutamate (R04463, EC 6.3.5.3). Catalysed by phosphoribosylformylglycinamidine synthase: purL (HaloA020_04710).
2-(Formamido)-N1-(5'-phosphoribosyl)acetamidine <=> Aminoimidazole ribotide. ATP + 2-(Formamido)-N1-(5'-phosphoribosyl)acetamidine <=> ADP + Orthophosphate + Aminoimidazole ribotide (R04208, EC 6.3.3.1). Catalysed by phosphoribosylformylglycinamidine cyclo-ligase: purM (HaloA020_27260).
Aminoimidazole ribotide <=> 5-Carboxyamino-1-(5-phospho-D-ribosyl)imidazole. ATP + Aminoimidazole ribotide + HCO3- <=> ADP + Orthophosphate + 5-Carboxyamino-1-(5-phospho-D-ribosyl)imidazole (R07404, EC 6.3.4.18). Catalysed by 5-(carboxyamino)imidazole ribonucleotide synthase: purK (HaloA020_00700).
5-Carboxyamino-1-(5-phospho-D-ribosyl)imidazole <=> 1-(5-Phospho-D-ribosyl)-5-amino-4-imidazolecarboxylate (R07405, EC 5.4.99.18). Catalysed by 5-(carboxyamino)imidazole ribonucleotide mutase: purE (HaloA020_00710).
1-(5-Phospho-D-ribosyl)-5-amino-4-imidazolecarboxylate <=> 1-(5'-Phosphoribosyl)-5-amino-4-(N-succinocarboxamide)-imidazole. ATP + 1-(5-Phospho-D-ribosyl)-5-amino-4-imidazolecarboxylate + L-Aspartate <=> ADP + Orthophosphate + 1-(5'-Phosphoribosyl)-5-amino-4-(N-succinocarboxamide)-imidazole (R04591, EC 6.3.2.6). Catalysed by phosphoribosylaminoimidazole-succinocarboxamide synthase: purC (HaloA020_04590).
1-(5'-Phosphoribosyl)-5-amino-4-(N-succinocarboxamide)-imidazole <=> 1-(5'-Phosphoribosyl)-5-amino-4-imidazolecarboxamide. 1-(5'-Phosphoribosyl)-5-amino-4-(N-succinocarboxamide)-imidazole <=> Fumarate + 1-(5'-Phosphoribosyl)-5-amino-4-imidazolecarboxamide (R04559, EC 4.3.2.2). Catalysed by adenylosuccinate lyase: HaloA020_22290.
1-(5'-Phosphoribosyl)-5-amino-4-imidazolecarboxamide <=> 1-(5'-Phosphoribosyl)-5-formamido-4-imidazolecarboxamide. 10-Formyltetrahydrofolate + 1-(5'-Phosphoribosyl)-5-amino-4-imidazolecarboxamide <=> Tetrahydrofolate + 1-(5'-Phosphoribosyl)-5-formamido-4-imidazolecarboxamide (R04560, EC 2.1.2.3). Catalysed by phosphoribosylaminoimidazolecarboxamide formyltransferase / IMP cyclohydrolase: purH.
(2S,3S)-3-Hydroxy-2-methylbutanoyl-CoA <=> 2-Methylacetoacetyl-CoA. (2S,3S)-3-Hydroxy-2-methylbutanoyl-CoA + NAD+ <=> 2-Methylacetoacetyl-CoA + NADH + H+ (R04203, EC 1.1.1.35). Catalysed by 3-hydroxyacyl-CoA dehydrogenase / enoyl-CoA hydratase / 3-hydroxybutyryl-CoA epimerase / enoyl-CoA isomerase: fadB.
(2S,3S)-3-Hydroxy-2-methylbutanoyl-CoA <=> 2-Methylbut-2-enoyl-CoA. (2S,3S)-3-Hydroxy-2-methylbutanoyl-CoA <=> 2-Methylbut-2-enoyl-CoA + H2O (R04204, EC 4.2.1.17). Catalysed by 3-hydroxyacyl-CoA dehydrogenase / enoyl-CoA hydratase / 3-hydroxybutyryl-CoA epimerase / enoyl-CoA isomerase: fadB.
2-Octaprenyl-6-methoxy-1,4-benzoquinone <=> 2-Octaprenyl-3-methyl-6-methoxy-1,4-benzoquinone. 2-Octaprenyl-6-methoxy-1,4-benzoquinone + S-Adenosyl-L-methionine <=> 2-Octaprenyl-3-methyl-6-methoxy-1,4-benzoquinone + S-Adenosyl-L-homocysteine (R04990). Catalysed by demethylmenaquinone methyltransferase / 2-methoxy-6-polyprenyl-1,4-benzoquinol methylase: ubiE.
2-Octaprenyl-3-methyl-5-hydroxy-6-methoxy-1,4-benzoquinone <=> Ubiquinone-8. 2-Octaprenyl-3-methyl-5-hydroxy-6-methoxy-1,4-benzoquinone + S-Adenosyl-L-methionine <=> Ubiquinone-8 + S-Adenosyl-L-homocysteine (R05614, EC 2.1.1.64). Catalysed by 2-polyprenyl-6-hydroxyphenyl methylase / 3-demethylubiquinone-9 3-methyltransferase: ubiG.
meso-2,3-Butanediol <=> (S)-Acetoin. meso-2,3-Butanediol + NAD+ <=> (S)-Acetoin + NADH + H+ (R10504, EC 1.1.1.-). Catalysed by (R,R)-butanediol dehydrogenase / meso-butanediol dehydrogenase / diacetyl reductase: bdhA.
UDP-glucose <=> D-Glucose 1-phosphate. UTP + D-Glucose 1-phosphate <=> Diphosphate + UDP-glucose (R00289, EC 2.7.7.9). Catalysed by UTP--glucose-1-phosphate uridylyltransferase: galU (HaloA020_35430).
D-Fructose <=> D-Fructose 6-phosphate. ATP + D-Fructose <=> ADP + D-Fructose 6-phosphate (R00760, EC 2.7.1.4). Catalysed by fructokinase: scrK (HaloA020_25780).
Sucrose <=> D-Fructose. Sucrose + H2O <=> D-Fructose + D-Glucose (R00801, EC 3.2.1.20). Catalysed by alpha-glucosidase: HaloA020_25560, algA (HaloA020_25620).
(S)-3-Methyl-2-oxopentanoic acid + Enzyme N6-(lipoyl)lysine <=> [Dihydrolipoyllysine-residue (2-methylpropanoyl)transferase] S-(2-methylbutanoyl)dihydrolipoyllysine + CO2 (R04225, EC 1.2.4.4). Catalysed by 2-oxoisovalerate dehydrogenase E1 component subunit alpha: bkdA1 (HaloA020_28230); 2-oxoisovalerate dehydrogenase E1 component subunit beta: bkdA2 (HaloA020_28240).
Enzyme N6-(dihydrolipoyl)lysine + NAD+ <=> Enzyme N6-(lipoyl)lysine + NADH + H+ (R07618, EC 1.8.1.4). Catalysed by dihydrolipoyl dehydrogenase: lpdG.

[Other genes on the map]
plsX (HaloA020_33160): (GenBank) phosphate acyltransferase [K03621; EC 2.3.1.274]
aguB (HaloA020_33360): (GenBank) apolipoprotein acyltransferase [K12251; EC 3.5.1.53]

[Modules complete in this genome]
Valine/isoleucine biosynthesis, pyruvate => valine / 2-oxobutanoate => isoleucine (M00019)
Shikimate pathway, phosphoenolpyruvate + erythrose-4P => chorismate (M00022)
Tryptophan biosynthesis, chorismate => tryptophan (M00023)
Riboflavin biosynthesis, plants and bacteria, GTP => riboflavin/FMN/FAD (M00125)
Histidine biosynthesis, PRPP => histidine (M00026)
Glyoxylate cycle (M00012)
Ubiquinone biosynthesis, prokaryotes, chorismate (+ polyprenyl-PP) => ubiquinol (M00117)
Pantothenate biosynthesis, valine/L-aspartate => pantothenate (M00119)
Threonine biosynthesis, aspartate => homoserine => threonine (M00018)
Heme biosynthesis, plants and bacteria, glutamate => heme (M00121)
Leucine biosynthesis, 2-oxoisovalerate => 2-oxoisocaproate (M00432)
Siroheme biosynthesis, glutamyl-tRNA => siroheme (M00846)
dTDP-L-Rha biosynthesis, Glc-1P => dTDP-L-Rha (M00793)
Achromobactin biosynthesis, serine + citrate => achromobactin (M01058)
